Pathway: Phenylalanine metabolism - Mycobacteroides abscessus ATCC 19977
KEGG pathway mab00360
Organism: Mycobacteroides abscessus ATCC 19977 (Prokaryotes > Bacteria > Actinomycetota > Mycobacteroides)
The steps and any description are KEGG's general ones. This genome's genes are matched to them by orthology.
Class: Metabolism > Amino acid metabolism

Trans-cinnamate degradation, trans-cinnamate => acetyl-CoA (module M00545, complete in this genome):
1) trans-Cinnamate => cis-3-(3-Carboxyethenyl)-3,5-cyclohexadiene-1,2-diol. trans-Cinnamate + Oxygen + NADH + H+ <=> cis-3-(3-Carboxyethenyl)-3,5-cyclohexadiene-1,2-diol + NAD+ (R06783, EC 1.14.12.19). Catalysed by 3-phenylpropionate/trans-cinnamate dioxygenase ferredoxin reductase component: MAB_0913c, MAB_2047c; 3-phenylpropionate/trans-cinnamate dioxygenase subunit alpha: MAB_4370c; 3-phenylpropionate/trans-cinnamate dioxygenase ferredoxin component: MAB_4369c.
2) cis-3-(3-Carboxyethenyl)-3,5-cyclohexadiene-1,2-diol => trans-2,3-Dihydroxycinnamate. cis-3-(3-Carboxyethenyl)-3,5-cyclohexadiene-1,2-diol + NAD+ <=> trans-2,3-Dihydroxycinnamate + NADH + H+ (R06785, EC 1.3.1.87). Catalysed by 2,3-dihydroxy-2,3-dihydrophenylpropionate dehydrogenase: MAB_4365c.
3) From the substrate of step 1: trans-Cinnamate => trans-3-Hydroxycinnamate. Reaction R06781. No gene is listed for this step.
4) trans-3-Hydroxycinnamate => trans-2,3-Dihydroxycinnamate. trans-3-Hydroxycinnamate + Oxygen + NADH + H+ <=> trans-2,3-Dihydroxycinnamate + H2O + NAD+ (R06787, EC 1.14.13.127). Catalysed by 3-(3-hydroxy-phenyl)propionate hydroxylase: MAB_2573c.
5) trans-2,3-Dihydroxycinnamate => 2-Hydroxy-6-ketononatrienedioate. trans-2,3-Dihydroxycinnamate + Oxygen <=> 2-Hydroxy-6-ketononatrienedioate (R06788, EC 1.13.11.16). Catalysed by 2,3-dihydroxyphenylpropionate 1,2-dioxygenase: MAB_4372.
6) 2-Hydroxy-6-ketononatrienedioate => 2-Hydroxy-2,4-pentadienoate. 2-Hydroxy-6-ketononatrienedioate + H2O <=> 2-Hydroxy-2,4-pentadienoate + Fumarate (R06789, EC 3.7.1.14). Catalysed by 2-hydroxy-6-oxonona-2,4-dienedioate hydrolase: MAB_4366c.
7) 2-Hydroxy-2,4-pentadienoate => 4-Hydroxy-2-oxopentanoate. 2-Hydroxy-2,4-pentadienoate + H2O <=> 4-Hydroxy-2-oxopentanoate (R02601, EC 4.2.1.80). Catalysed by 2-keto-4-pentenoate hydratase: MAB_0624.
8) 4-Hydroxy-2-oxopentanoate => Acetaldehyde. Acetaldehyde + Pyruvate <=> 4-Hydroxy-2-oxopentanoate (R00750, EC 4.1.3.39). Catalysed by 4-hydroxy 2-oxovalerate aldolase: MAB_0626, MAB_4375.
9) Acetaldehyde <=> Acetyl-CoA. Acetaldehyde + CoA + NAD+ <=> Acetyl-CoA + NADH + H+ (R00228, EC 1.2.1.10). Catalysed by acetaldehyde dehydrogenase: MAB_0625, MAB_4374.

Phenylacetate degradation, phenylaxetate => acetyl-CoA/succinyl-CoA (module M00878, partly present):
1) Phenylacetic acid => Phenylacetyl-CoA. ATP + Phenylacetic acid + CoA <=> AMP + Diphosphate + Phenylacetyl-CoA (R02539, EC 6.2.1.30). Catalysed by phenylacetate-CoA ligase: MAB_0911.
2) Phenylacetyl-CoA => 2-(1,2-Epoxy-1,2-dihydrophenyl)acetyl-CoA. Phenylacetyl-CoA + Oxygen + NADPH + H+ <=> 2-(1,2-Epoxy-1,2-dihydrophenyl)acetyl-CoA + H2O + NADP+ (R09838, EC 1.14.13.149). Catalysed by ring-1,2-phenylacetyl-CoA epoxidase subunit PaaA: MAB_0906; ring-1,2-phenylacetyl-CoA epoxidase subunit PaaB: MAB_0907; ring-1,2-phenylacetyl-CoA epoxidase subunit PaaC: MAB_0908; ring-1,2-phenylacetyl-CoA epoxidase subunit PaaD: MAB_0909; ring-1,2-phenylacetyl-CoA epoxidase subunit PaaE: MAB_0910.
3) 2-(1,2-Epoxy-1,2-dihydrophenyl)acetyl-CoA <=> 2-Oxepin-2(3H)-ylideneacetyl-CoA (R09837, EC 5.3.3.18). Catalysed by 2-(1,2-epoxy-1,2-dihydrophenyl)acetyl-CoA isomerase: MAB_0905, MAB_3281.
4) 2-Oxepin-2(3H)-ylideneacetyl-CoA => 3-Oxo-5,6-dehydrosuberyl-CoA semialdehyde. 2-Oxepin-2(3H)-ylideneacetyl-CoA + H2O <=> 3-Oxo-5,6-dehydrosuberyl-CoA semialdehyde (R09836, EC 3.3.2.12). Catalysed by oxepin-CoA hydrolase / 3-oxo-5,6-dehydrosuberyl-CoA semialdehyde dehydrogenase: MAB_0900c.
5) 3-Oxo-5,6-dehydrosuberyl-CoA semialdehyde => 3-Oxo-5,6-dehydrosuberyl-CoA. 3-Oxo-5,6-dehydrosuberyl-CoA semialdehyde + NADP+ + H2O <=> 3-Oxo-5,6-dehydrosuberyl-CoA + NADPH + H+ (R09820, EC 1.2.1.91). Catalysed by oxepin-CoA hydrolase / 3-oxo-5,6-dehydrosuberyl-CoA semialdehyde dehydrogenase: MAB_0900c.
6) 3-Oxo-5,6-dehydrosuberyl-CoA => 5-Carboxy-2-pentenoyl-CoA. 3-Oxo-5,6-dehydrosuberyl-CoA + CoA <=> 5-Carboxy-2-pentenoyl-CoA + Acetyl-CoA (R09839, EC 2.3.1.223). Catalysed by 2-(1,2-epoxy-1,2-dihydrophenyl)acetyl-CoA isomerase: MAB_0905, MAB_3281.
7) 5-Carboxy-2-pentenoyl-CoA => (3S)-3-Hydroxyadipyl-CoA. 5-Carboxy-2-pentenoyl-CoA + H2O <=> (3S)-3-Hydroxyadipyl-CoA (R06942, EC 4.2.1.17). Catalysed by enoyl-CoA hydratase: MAB_1185c, MAB_2737c, MAB_3382c.
8) (3S)-3-Hydroxyadipyl-CoA => 3-Oxoadipyl-CoA. (3S)-3-Hydroxyadipyl-CoA + NAD+ <=> 3-Oxoadipyl-CoA + NADH + H+ (R06941, EC 1.1.1.157). Catalysed by 3-hydroxybutyryl-CoA dehydrogenase: MAB_4094c, MAB_4489c, MAB_0904, MAB_0759c.
9) 3-Oxoadipyl-CoA => Succinyl-CoA. Reaction R00829. No gene is listed for this step.

Further reactions:
* 3-(2,3-Dihydroxyphenyl)propanoate => 2-Hydroxy-6-oxonona-2,4-diene-1,9-dioate. 3-(2,3-Dihydroxyphenyl)propanoate + Oxygen <=> 2-Hydroxy-6-oxonona-2,4-diene-1,9-dioate (R04376, EC 1.13.11.16). Catalysed by 2,3-dihydroxyphenylpropionate 1,2-dioxygenase: MAB_4372.
* 2-Hydroxy-6-oxonona-2,4-diene-1,9-dioate => Succinate + 2-Hydroxy-2,4-pentadienoate. 2-Hydroxy-2,4-pentadienoate + Succinate <=> 2-Hydroxy-6-oxonona-2,4-diene-1,9-dioate + H2O (R02603, EC 3.7.1.14). Catalysed by 2-hydroxy-6-oxonona-2,4-dienedioate hydrolase: MAB_4366c.
* 3-(3-Hydroxyphenyl)propanoic acid => 3-(2,3-Dihydroxyphenyl)propanoate. 3-(3-Hydroxyphenyl)propanoic acid + Oxygen + NADH + H+ <=> 3-(2,3-Dihydroxyphenyl)propanoate + H2O + NAD+ (R06786, EC 1.14.13.127). Catalysed by 3-(3-hydroxy-phenyl)propionate hydroxylase: MAB_2573c.
* Phenylpropanoate => cis-3-(Carboxy-ethyl)-3,5-cyclo-hexadiene-1,2-diol. Phenylpropanoate + Oxygen + NADH + H+ <=> cis-3-(Carboxy-ethyl)-3,5-cyclo-hexadiene-1,2-diol + NAD+ (R06782, EC 1.14.12.19). Catalysed by 3-phenylpropionate/trans-cinnamate dioxygenase ferredoxin reductase component: MAB_0913c, MAB_2047c; 3-phenylpropionate/trans-cinnamate dioxygenase subunit alpha: MAB_4370c; 3-phenylpropionate/trans-cinnamate dioxygenase ferredoxin component: MAB_4369c.
* cis-3-(Carboxy-ethyl)-3,5-cyclo-hexadiene-1,2-diol => 3-(2,3-Dihydroxyphenyl)propanoate. cis-3-(Carboxy-ethyl)-3,5-cyclo-hexadiene-1,2-diol + NAD+ <=> 3-(2,3-Dihydroxyphenyl)propanoate + NADH + H+ (R06784, EC 1.3.1.87). Catalysed by 2,3-dihydroxy-2,3-dihydrophenylpropionate dehydrogenase: MAB_4365c.
* Phenylpyruvate <=> L-Phenylalanine. L-Phenylalanine + 2-Oxoglutarate <=> Phenylpyruvate + L-Glutamate (R00694, EC 2.6.1.9). Catalysed by histidinol-phosphate aminotransferase: MAB_2669c, MAB_0220c, MAB_1902, MAB_2168.
* Phenylpyruvate => 2-Hydroxyphenylacetate. Phenylpyruvate + Oxygen <=> 2-Hydroxyphenylacetate + CO2 (R01372, EC 1.13.11.27). Catalysed by 4-hydroxyphenylpyruvate dioxygenase: MAB_0893.
* 2-Phenylacetamide => Phenylacetic acid. 2-Phenylacetamide + H2O <=> Phenylacetic acid + Ammonia (R02540, EC 3.5.1.4). Catalysed by amidase: MAB_1674c, MAB_2024, MAB_0724c, MAB_2181c.
* L-Phenylalanine => 2-Phenylacetamide. L-Phenylalanine + Oxygen <=> 2-Phenylacetamide + CO2 (R00698, EC 1.11.1.21). Catalysed by catalase-peroxidase: MAB_2470c.
* Phenethylamine <=> Phenylacetaldehyde. Phenethylamine + Oxygen + H2O <=> Phenylacetaldehyde + Ammonia + Hydrogen peroxide (R02613, EC 1.4.3.21, 1.4.3.4). Catalysed by monoamine oxidase: MAB_2659; primary-amine oxidase: MAB_4204.
* Phenylethyl alcohol <=> Phenylacetaldehyde. Phenylethyl alcohol + NAD+ <=> Phenylacetaldehyde + NADH + H+ (R02611, EC 1.1.1.90). Catalysed by aryl-alcohol dehydrogenase: MAB_4388.

Modules complete in this genome:
* Trans-cinnamate degradation, trans-cinnamate => acetyl-CoA (M00545)
